One subsystem of bin2.fa_assembly.RAST.mdl (vicru93/Community-scale-metabolic-modelling-in-AD), a genome-scale metabolic model of an organism or community that the file does not name: 53 reactions and 71 genes.
The model file names no subsystems; reactions are grouped by the subsystem or pathway that their identifiers have in BiGG, VMH, KEGG or MetaCyc, so a group may be only a fragment of its pathway.

reaction | equation | compartment | EC | gene rule | PMID
ATP:CMP phosphotransferase | ATP + CMP + H+ ⇌ ADP + CDP | cytosol | 2.7.4.25, 2.7.4.14 | bin2.fa_assembly.RAST.CDS.1324 and bin2.fa_assembly.RAST.CDS.1324_mRNA | -
ATP:CDP phosphotransferase | ATP + CDP ⇌ ADP + CTP | cytosol | 2.7.4.6 | bin2.fa_assembly.RAST.CDS.1136 and bin2.fa_assembly.RAST.CDS.1136_mRNA | -
2'-Deoxyuridine 5'-triphosphate:oxydized-thioredoxin 2'-oxidoreductase | CTP + trdrd → H2O + dCTP + trdox | cytosol | 1.17.4.2 | bin2.fa_assembly.RAST.CDS.1081 and bin2.fa_assembly.RAST.CDS.1081_mRNA | -
ATP:dCDP phosphotransferase | ATP + dCDP ⇌ ADP + dCTP | cytosol | 2.7.4.6 | bin2.fa_assembly.RAST.CDS.1136 and bin2.fa_assembly.RAST.CDS.1136_mRNA | -
dCTP:cytidine 5'-phosphotransferase | dCTP + Cytidine ⇌ CMP + H+ + dCDP | cytosol | 2.7.1.48 | bin2.fa_assembly.RAST.CDS.2530_mRNA and bin2.fa_assembly.RAST.CDS.2530 | -
ATP:dCMP phosphotransferase | ATP + H+ + dCMP ⇌ ADP + dCDP | cytosol | 2.7.4.25, 2.7.4.14 | bin2.fa_assembly.RAST.CDS.1324 and bin2.fa_assembly.RAST.CDS.1324_mRNA | -
dCTP:uridine 5'-phosphotransferase | Uridine + dCTP ⇌ H+ + UMP + dCDP | cytosol | 2.7.1.48 | bin2.fa_assembly.RAST.CDS.2530_mRNA and bin2.fa_assembly.RAST.CDS.2530 | -
dATP:uridine 5'-phosphotransferase | dATP + Uridine ⇌ H+ + UMP + dADP | cytosol | 2.7.1.48 | bin2.fa_assembly.RAST.CDS.2530_mRNA and bin2.fa_assembly.RAST.CDS.2530 | -
Uridine 5'-monophosphate phosphohydrolase | H2O + UMP → Phosphate + Uridine | cytosol | 3.1.3.5 | (bin2.fa_assembly.RAST.CDS.801 and bin2.fa_assembly.RAST.CDS.801_mRNA) or (bin2.fa_assembly.RAST.CDS.608 and bin2.fa_assembly.RAST.CDS.608_mRNA) or (bin2.fa_assembly.RAST.CDS.1873_mRNA and bin2.fa_assembly.RAST.CDS.1873) | -
dTTP:uridine 5'-phosphotransferase | Uridine + TTP → H+ + UMP + dTDP | cytosol | 2.7.1.48 | bin2.fa_assembly.RAST.CDS.2530_mRNA and bin2.fa_assembly.RAST.CDS.2530 | -
dGTP:uridine 5'-phosphotransferase | dGTP + Uridine ⇌ H+ + UMP + dGDP | cytosol | 2.7.1.48 | bin2.fa_assembly.RAST.CDS.2530_mRNA and bin2.fa_assembly.RAST.CDS.2530 | -
ATP:UMP phosphotransferase | ATP + H+ + UMP ⇌ ADP + UDP | cytosol | 2.7.4.14, 2.7.4.4, 2.7.4.22 | bin2.fa_assembly.RAST.CDS.489 | -
dUTP:uridine 5'-phosphotransferase | Uridine + dUTP ⇌ H+ + UMP + dUDP | cytosol | 2.7.1.48 | bin2.fa_assembly.RAST.CDS.2530_mRNA and bin2.fa_assembly.RAST.CDS.2530 | -
dUTP:cytidine 5'-phosphotransferase | dUTP + Cytidine ⇌ CMP + H+ + dUDP | cytosol | 2.7.1.48 | bin2.fa_assembly.RAST.CDS.2530_mRNA and bin2.fa_assembly.RAST.CDS.2530 | -
ATP:dUDP phosphotransferase | ATP + dUDP ⇌ ADP + dUTP | cytosol | 2.7.4.6 | bin2.fa_assembly.RAST.CDS.1136 and bin2.fa_assembly.RAST.CDS.1136_mRNA | -
dUTP nucleotidohydrolase | H2O + dUTP → PPi + 2 H+ + dUMP | cytosol | 3.6.1.19, 3.6.1.23 | bin2.fa_assembly.RAST.CDS.948 and bin2.fa_assembly.RAST.CDS.514 and bin2.fa_assembly.RAST.CDS.514_mRNA and bin2.fa_assembly.RAST.CDS.948_mRNA | -
ATP:dUMP phosphotransferase | ATP + H+ + dUMP ⇌ ADP + dUDP | cytosol | 2.7.4.9, 2.7.4.4 | bin2.fa_assembly.RAST.CDS.2481_mRNA and bin2.fa_assembly.RAST.CDS.2481 | -
2'-Deoxyuridine 5'-monophosphate phosphohydrolase | H2O + dUMP → Phosphate + Deoxyuridine | cytosol | 3.1.3.5 | (bin2.fa_assembly.RAST.CDS.801 and bin2.fa_assembly.RAST.CDS.801_mRNA) or (bin2.fa_assembly.RAST.CDS.608 and bin2.fa_assembly.RAST.CDS.608_mRNA) or (bin2.fa_assembly.RAST.CDS.1873_mRNA and bin2.fa_assembly.RAST.CDS.1873) | -
deoxyuridine:orthophosphate 2-deoxy-D-ribosyltransferase | Phosphate + Deoxyuridine ⇌ Uracil + deoxyribose-1-phosphate | cytosol | 2.4.2.3, 2.4.2.1, 2.4.2.4, 2.4.2.23 | bin2.fa_assembly.RAST.CDS.1762 and bin2.fa_assembly.RAST.CDS.1762_mRNA | -
UMP:diphosphate phospho-alpha-D-ribosyltransferase | Uracil + PRPP → PPi + H+ + UMP | cytosol | 2.4.2.9 | bin2.fa_assembly.RAST.CDS.2154 and bin2.fa_assembly.RAST.CDS.2154_mRNA and bin2.fa_assembly.RAST.CDS.548_mRNA and bin2.fa_assembly.RAST.CDS.548 | -
Uridine:phosphate alpha-D-ribosyltransferase | Phosphate + Uridine ⇌ Uracil + Ribose 1-phosphate | cytosol | 2.4.2.3, 2.4.2.2 | bin2.fa_assembly.RAST.CDS.1762 and bin2.fa_assembly.RAST.CDS.1762_mRNA | -
Cytidine:orthophosphate alpha-D-ribosyltransferase | Phosphate + Cytidine ⇌ Cytosine + Ribose 1-phosphate | cytosol | 2.4.2.2 | bin2.fa_assembly.RAST.CDS.1762 and bin2.fa_assembly.RAST.CDS.1762_mRNA | -
thymidine:phosphate deoxy-alpha-D-ribosyltransferase | Phosphate + Thymidine ⇌ Thymine + deoxyribose-1-phosphate | cytosol | 2.4.2.4, 2.4.2.2 | bin2.fa_assembly.RAST.CDS.1762 and bin2.fa_assembly.RAST.CDS.1762_mRNA | -
RXN-8850 | NADPH + H+ + 5-10-Methylenetetrahydrofolate + dUMP ⇌ NADP + Tetrahydrofolate + dTMP | cytosol | 2.1.1.148 | bin2.fa_assembly.RAST.CDS.1954 and bin2.fa_assembly.RAST.CDS.1954_mRNA | -
Thymidylate 5'-phosphohydrolase | H2O + dTMP → Phosphate + Thymidine | cytosol | 3.1.3.5, 3.1.3.35 | (bin2.fa_assembly.RAST.CDS.801 and bin2.fa_assembly.RAST.CDS.801_mRNA) or (bin2.fa_assembly.RAST.CDS.608 and bin2.fa_assembly.RAST.CDS.608_mRNA) or (bin2.fa_assembly.RAST.CDS.1873_mRNA and bin2.fa_assembly.RAST.CDS.1873) | -
ATP:dTMP phosphotransferase | ATP + H+ + dTMP ⇌ ADP + dTDP | cytosol | 2.7.4.9, 2.7.4.12, 2.7.4.13 | bin2.fa_assembly.RAST.CDS.2481_mRNA and bin2.fa_assembly.RAST.CDS.2481 | -
ATP:dTDP phosphotransferase | ATP + dTDP ⇌ ADP + TTP | cytosol | 2.7.4.6 | bin2.fa_assembly.RAST.CDS.1136 and bin2.fa_assembly.RAST.CDS.1136_mRNA | -
dTTP:cytidine 5'-phosphotransferase | TTP + Cytidine → CMP + H+ + dTDP | cytosol | 2.7.1.48 | bin2.fa_assembly.RAST.CDS.2530_mRNA and bin2.fa_assembly.RAST.CDS.2530 | -
dGTP:cytidine 5'-phosphotransferase | dGTP + Cytidine ⇌ CMP + H+ + dGDP | cytosol | 2.7.1.48 | bin2.fa_assembly.RAST.CDS.2530_mRNA and bin2.fa_assembly.RAST.CDS.2530 | -
UTP:uridine 5'-phosphotransferase | UTP + Uridine → UDP + H+ + UMP | cytosol | 2.7.1.48 | bin2.fa_assembly.RAST.CDS.2530_mRNA and bin2.fa_assembly.RAST.CDS.2530 | -
dATP:cytidine 5'-phosphotransferase | dATP + Cytidine ⇌ CMP + H+ + dADP | cytosol | 2.7.1.48 | bin2.fa_assembly.RAST.CDS.2530_mRNA and bin2.fa_assembly.RAST.CDS.2530 | -
NADPH:oxidized-thioredoxin oxidoreductase | NADPH + H+ + trdox ⇌ NADP + trdrd | cytosol | 1.6.4.5, 1.8.1.9 | bin2.fa_assembly.RAST.CDS.2166 and bin2.fa_assembly.RAST.CDS.695_mRNA and bin2.fa_assembly.RAST.CDS.2423_mRNA and bin2.fa_assembly.RAST.CDS.2423 and bin2.fa_assembly.RAST.CDS.695 and bin2.fa_assembly.RAST.CDS.2166_mRNA and bin2.fa_assembly.RAST.CDS.1296 and bin2.fa_assembly.RAST.CDS.1296_mRNA | -
2'-Deoxyuridine 5'-triphosphate:oxydized-thioredoxin 2'-oxidoreductase | UTP + trdrd → H2O + dUTP + trdox | cytosol | 1.17.4.2 | bin2.fa_assembly.RAST.CDS.1081 and bin2.fa_assembly.RAST.CDS.1081_mRNA | -
CTP diphosphohydrolase (diphosphate-forming) | H2O + CTP → PPi + CMP + 2 H+ | cytosol | 3.6.1.8, 3.6.1.65, 3.6.1.- | bin2.fa_assembly.RAST.CDS.1595_mRNA and bin2.fa_assembly.RAST.CDS.1865 and bin2.fa_assembly.RAST.CDS.1595 and bin2.fa_assembly.RAST.CDS.1865_mRNA | -
ATP:2'-deoxy-5-hydroxymethylcytidine-5'-diphosphate phosphotransferase | ATP + 2'-Deoxy-5-hydroxymethylcytidine-5'-diphosphate → ADP + 2'-Deoxy-5-hydroxymethylcytidine-5'-triphosphate | cytosol | 2.7.4.6 | bin2.fa_assembly.RAST.CDS.1136 and bin2.fa_assembly.RAST.CDS.1136_mRNA | -
2'-Deoxycytidine 5'-monophosphate phosphohydrolase | H2O + dCMP → Phosphate + Deoxycytidine | cytosol | 3.1.3.-, 3.1.3.5 | (bin2.fa_assembly.RAST.CDS.801 and bin2.fa_assembly.RAST.CDS.801_mRNA) or (bin2.fa_assembly.RAST.CDS.608 and bin2.fa_assembly.RAST.CDS.608_mRNA) or (bin2.fa_assembly.RAST.CDS.1873_mRNA and bin2.fa_assembly.RAST.CDS.1873) | -
Deoxycytidine aminohydrolase | H2O + H+ + Deoxycytidine → NH3 + Deoxyuridine | cytosol | 3.5.4.14, 3.5.4.5 | bin2.fa_assembly.RAST.CDS.1814_mRNA and bin2.fa_assembly.RAST.CDS.1814 | -
dCMP aminohydrolase | H2O + H+ + dCMP → NH3 + dUMP | cytosol | 3.5.4.12 | bin2.fa_assembly.RAST.CDS.2379 | -
(S)-Dihydroorotate amidohydrolase | H2O + S-Dihydroorotate ⇌ H+ + N-Carbamoyl-L-aspartate | cytosol | 3.5.2.3 | bin2.fa_assembly.RAST.CDS.546 and bin2.fa_assembly.RAST.CDS.546_mRNA | -
Cytidine-5'-monophosphate phosphohydrolase | H2O + CMP → Phosphate + Cytidine | cytosol | 3.1.3.91, 3.1.3.5 | (bin2.fa_assembly.RAST.CDS.801 and bin2.fa_assembly.RAST.CDS.801_mRNA) or (bin2.fa_assembly.RAST.CDS.608 and bin2.fa_assembly.RAST.CDS.608_mRNA) or (bin2.fa_assembly.RAST.CDS.1873_mRNA and bin2.fa_assembly.RAST.CDS.1873) | -
Cytidine aminohydrolase | H2O + H+ + Cytidine → NH3 + Uridine | cytosol | 3.5.4.5 | bin2.fa_assembly.RAST.CDS.1814_mRNA and bin2.fa_assembly.RAST.CDS.1814 | -
P1,P4-bis(5'-uridyl)-tetraphosphate uridylohydrolase | H2O + UppppU → UTP + H+ + UMP | cytosol | 3.6.1.17 | bin2.fa_assembly.RAST.CDS.1454_mRNA and bin2.fa_assembly.RAST.CDS.1454 | -
Uridine triphosphate pyrophosphohydrolase | H2O + UTP → PPi + 2 H+ + UMP | cytosol | 3.6.1.8, 3.6.1.19 | bin2.fa_assembly.RAST.CDS.1595_mRNA and bin2.fa_assembly.RAST.CDS.1865 and bin2.fa_assembly.RAST.CDS.1595 and bin2.fa_assembly.RAST.CDS.1865_mRNA | -
UTP:L-glutamine amido-ligase (ADP-forming) | H2O + ATP + L-Glutamine + UTP → ADP + Phosphate + L-Glutamate + CTP + 2 H+ | cytosol | 6.3.4.2 | bin2.fa_assembly.RAST.CDS.2403 and bin2.fa_assembly.RAST.CDS.2403_mRNA | -
UTP:ammonia ligase(ADP-forming) | ATP + NH3 + UTP → ADP + Phosphate + CTP + 2 H+ | cytosol | 6.3.4.2 | bin2.fa_assembly.RAST.CDS.2403 and bin2.fa_assembly.RAST.CDS.2403_mRNA | -
ATP:UDP phosphotransferase | ATP + UDP ⇌ ADP + UTP | cytosol | 2.7.4.6 | bin2.fa_assembly.RAST.CDS.1136 and bin2.fa_assembly.RAST.CDS.1136_mRNA | -
hydrogen-carbonate:L-glutamine amido-ligase (ADP-forming, carbamate-phosphorylating) | H2O + 2 ATP + L-Glutamine + H2CO3 → 2 ADP + Phosphate + L-Glutamate + 2 H+ + Carbamoylphosphate | cytosol | 6.3.5.5 | bin2.fa_assembly.RAST.CDS.114_mRNA and bin2.fa_assembly.RAST.CDS.1840_mRNA and bin2.fa_assembly.RAST.CDS.1839_mRNA and bin2.fa_assembly.RAST.CDS.1839 and bin2.fa_assembly.RAST.CDS.544_mRNA and bin2.fa_assembly.RAST.CDS.545 and bin2.fa_assembly.RAST.CDS.114 and bin2.fa_assembly.RAST.CDS.545_mRNA and bin2.fa_assembly.RAST.CDS.1840 and bin2.fa_assembly.RAST.CDS.544 | -
Carbamoyl-phosphate:L-aspartate carbamoyltransferase | L-Aspartate + Carbamoylphosphate → Phosphate + H+ + N-Carbamoyl-L-aspartate | cytosol | 2.1.3.2 | bin2.fa_assembly.RAST.CDS.547 and bin2.fa_assembly.RAST.CDS.547_mRNA | -
(S)-dihydroorotate:NAD+ oxidoreductase | NAD + S-Dihydroorotate ⇌ NADH + H+ + Orotate | cytosol | 1.3.1.14, 1.3.3.2 | (bin2.fa_assembly.RAST.CDS.543_mRNA and bin2.fa_assembly.RAST.CDS.543) or (bin2.fa_assembly.RAST.CDS.542_mRNA and bin2.fa_assembly.RAST.CDS.542) | -
Orotidine-5'-phosphate:diphosphate phospho-alpha-D-ribosyl-transferase | PRPP + Orotate → PPi + H+ + Orotidylic acid | cytosol | 2.4.2.10 | bin2.fa_assembly.RAST.CDS.540_mRNA and bin2.fa_assembly.RAST.CDS.540 | -
orotidine-5'-phosphate carboxy-lyase (UMP-forming) | H+ + Orotidylic acid → CO2 + UMP | cytosol | 4.1.1.23 | bin2.fa_assembly.RAST.CDS.541 and bin2.fa_assembly.RAST.CDS.541_mRNA | -
5,6-Dihydrouracil amidohydrolase | H2O + Hydrouracil → H+ + 3-Ureidopropanoate | cytosol | 3.5.2.2 | bin2.fa_assembly.RAST.CDS.713 | -
5,6-Dihydrothymine amidohydrolase | H2O + Dihydrothymine → H+ + 3-Ureidoisobutyrate | cytosol | 3.5.2.2 | bin2.fa_assembly.RAST.CDS.713 | -

Subsystem: Pyrimidine metabolism